NAD biosynthesis from 2-amino-3-carboxymuconate semialdehyde in an organism or community that the file does not name
Subsystem of Leptolyngbya_sp.O-77 (paromita98/RECONSTRUCTION-OF-GENOME-SCALE-METABOLIC-MODEL), a genome-scale metabolic model of an organism or community that the file does not name. It holds 5 reactions and 2 genes.

- ATP + Nicotinamide ribonucleotide <=> PPi + NAD in the cytosol. ATP:nicotinamide-nucleotide adenylyltransferase (EC 2.7.7.18), no gene assigned.
- H+ + PRPP + Quinolinate => PPi + CO2 + Nicotinate ribonucleotide in the cytosol. Nicotinate-nucleotide:pyrophosphate phosphoribosyltransferase (carboxylating) (EC 2.4.2.19), encoded by NZ_AP017367_1_669687_668854.
- ATP + Nicotinate ribonucleotide <=> PPi + Deamido-NAD in the cytosol. ATP:nicotinamide-nucleotide adenylyltransferase (EC 2.7.7.18), no gene assigned.
- NH3 + ATP + Deamido-NAD => PPi + 2 H+ + NAD + AMP in the cytosol. deamido-NAD+:ammonia ligase (AMP-forming) (EC 6.3.5.1), encoded by NZ_AP017367_1_2982572_2984302.
- H2O + ATP + L-Glutamine + Deamido-NAD => PPi + 2 H+ + NAD + L-Glutamate + AMP in the cytosol. Deamido-NAD+:L-glutamine amido-ligase (AMP-forming) (EC 6.3.5.1), encoded by NZ_AP017367_1_2982572_2984302.

Genes: NZ_AP017367_1_2982572_2984302, NZ_AP017367_1_669687_668854